workspaceFinalTests12thSep (franciscozorrilla/Chalmers-iGEM2018): Beta oxidation of di-unsaturated fatty acids (n-6) (mitochondrial)
Organism: an organism or community that the file does not name
5 reactions and 7 genes.

1. HMR_3275, EC 1.3.8.7, 1.3.8.8, 1.3.8.9, 1.3.99.-
   FAD + linoleoyl-CoA -> FADH2 + trans,cis,cis-2,9,12-octadecatrienoyl-CoA  (system)
   Genes: ACADVL or ACADL or ACADM or ACAD9

2. HMR_3280, EC 1.3.8.7, 1.3.8.8, 1.3.8.9, 1.3.99.-
   cis,cis-palmito-7,10-dienoyl-CoA + FAD -> FADH2 + trans,cis,cis-2,7,10-hexadecatrienoyl-CoA  (system)
   Genes: ACADVL or ACADL or ACADM or ACAD9

3. HMR_3284, EC 1.3.8.7, 1.3.8.8, 1.3.8.9, 1.3.99.-
   cis,cis-myristo-5,8-dienoyl-CoA + FAD -> FADH2 + trans-2-cis,cis-5,8-tetradecatrienoyl-CoA  (system)
   Genes: ACADVL or ACADL or ACADM or ACAD9

4. HMR_3288, EC 5.3.3.8, 5.3.3.-
   cis,cis-3,6-dodecadienoyl-CoA + FAD -> FADH2 + trans,cis-lauro-2,6-dienoyl-CoA  (system)
   Genes: ECH1 or ECI1 or ECI2

5. HMR_3294, EC 1.3.8.7, 1.3.8.8, 1.3.8.9, 1.3.99.-
   4-cis-decenoyl-CoA + FAD -> 2-trans-4-cis-decadienoyl-CoA + FADH2  (system)
   Genes: ACADVL or ACADL or ACADM or ACAD9